One subsystem of Path2Models BMID000000142073, a genome-scale metabolic model of Lactococcus lactis subsp. cremoris (strain NZ9000): 26 reactions and 20 genes.
The model assigns no subsystems; reactions are grouped by the KEGG pathway of their KEGG reaction, so a group may be only a fragment of its pathway. Arrows are two-way because the pipeline did not curate directions.

reaction | equation | compartment | EC | gene rule | PMID
ATP:L-aspartate 4-phosphotransferase | ATP + L-aspartate(1-) ⇌ 4-phosphonato-L-aspartic acid(2-) + ADP | intracellular | 2.7.2.4 | LLNZ_09370 | -
L-Aspartate-4-semialdehyde:NADP+ oxidoreductase (phosphorylating) | H(+) + 4-phosphonato-L-aspartic acid(2-) + NADPH ⇌ L-aspartate 4-semialdehyde + NADP(+) + phosphate | intracellular | 1.2.1.11 | LLNZ_04480 | -
L-Homoserine:NAD+ oxidoreductase | H(+) + NADH(2-) + L-aspartate 4-semialdehyde ⇌ L-homoserine zwitterion + NAD(+) | intracellular | 1.1.1.3 | LLNZ_06890 | -
L-homoserine:NADP+ oxidoreductase | H(+) + L-aspartate 4-semialdehyde + NADPH ⇌ L-homoserine zwitterion + NADP(+) | intracellular | 1.1.1.3 | LLNZ_06890 | -
Succinyl-CoA:L-homoserine O-succinyltransferase | CoA + O-succinyl-L-homoserinate(1-) ⇌ L-homoserine zwitterion + succinyl-CoA(5-) | intracellular | 2.3.1.46 | LLNZ_11265 | -
3-Mercaptolactate:NAD+ oxidoreductase | H(+) + NADH(2-) + 3-mercaptopyruvate ⇌ NAD(+) + 3-Mercaptolactate | intracellular | 1.1.1.27 | LLNZ_02045 or LLNZ_02460 or LLNZ_05790 or LLNZ_07365 | -
Methylthioadenosine methylthioribohydrolase | adenine + 5-S-methyl-5-thio-alpha-D-ribofuranose ⇌ 5'-S-methyl-5'-thioadenosine + H2O | intracellular | 3.2.2.16, 3.2.2.9 | LLNZ_10665 | -
L-cystathionine L-homocysteine-lyase (deaminating; pyruvate-forming) | H2O + L-cystathionine dizwitterion ⇌ homocysteine zwitterion + NH4(+) + pyruvate | intracellular | 4.4.1.8 | LLNZ_09165 | -
5-Methyltetrahydropteroyltri-L-glutamate:L-homocysteine S-methyltransferase | homocysteine zwitterion + 5-methyltetrahydropteroyltri-L-glutamate(4-) ⇌ tetrahydropteroyltri-L-glutamate(4-) + L-methionine zwitterion | intracellular | 2.1.1.14 | LLNZ_06310 | -
ATP:L-methionine S-adenosyltransferase | H2O + ATP + L-methionine zwitterion ⇌ diphosphate(3-) + S-adenosyl-L-methionine + phosphate | intracellular | 2.5.1.6 | LLNZ_11140 | -
S-Adenosyl-L-methionine:L-homocysteine S-methyltransferase | H(+) + S-adenosyl-L-homocysteine + L-methionine zwitterion ⇌ homocysteine zwitterion + S-adenosyl-L-methionine | intracellular | 2.1.1.-, 2.1.1.10 | LLNZ_06310 | -
S-(5-deoxy-D-ribos-5-yl)-L-homocysteine homocysteine-lyase [(4S)-4,5-dihydroxypentan-2,3-dione-forming] | homocysteine zwitterion + (S)-4,5-dihydroxypentane-2,3-dione ⇌ S-(5-deoxy-D-ribos-5-yl)-L-homocysteine zwitterion | intracellular | 4.4.1.21 | LLNZ_01430 | -
S-Adenosyl-L-homocysteine homocysteinylribohydrolase | adenine + S-(5-deoxy-D-ribos-5-yl)-L-homocysteine zwitterion ⇌ S-adenosyl-L-homocysteine + H2O | intracellular | 3.2.2.9 | LLNZ_10665 | -
O4-succinyl-L-homoserine:hydrogen sulfide S-(3-amino-3-carboxypropyl)transferase | O-succinyl-L-homoserinate(1-) + hydrogen sulfide ⇌ homocysteine zwitterion + succinate(2-) | intracellular | 2.5.1.-, 2.5.1.48, 4.2.99.9 | LLNZ_11260 | -
O-acetyl-L-homoserine acetate-lyase (L-homocysteine forming) | H(+) + thioredoxin + trioxidosulfanidosulfate(1-) + O-acetyl-L-homoserine zwitterion ⇌ homocysteine zwitterion + thioredoxin disulfide + acetate + HSO(3)(-) | intracellular | 2.5.1.49 | LLNZ_11260 or LLNZ_00455 | -
O3-acetyl-L-serine:hydrogen-sulfide 2-amino-2-carboxyethyltransferase | acetate + L-cysteine zwitterion ⇌ O-acetyl-L-serine zwitterion + hydrogen sulfide | intracellular | 2.5.1.47, 2.5.1.49, 2.5.1.65, 4.2.99.8 | LLNZ_02625 or LLNZ_09160 | -
acetyl-CoA:L-serine O-acetyltransferase | CoA + O-acetyl-L-serine zwitterion ⇌ acetyl-CoA(4-) + L-serine | intracellular | 2.3.1.30 | LLNZ_10520 | -
L-Serine hydro-lyase | 2-aminoacrylic acid + H2O ⇌ L-serine | intracellular | 4.3.1.17 | LLNZ_08945 or LLNZ_08950 | -
L-Cysteine hydrogen-sulfide-lyase (deaminating; pyruvate-forming) | H2O + L-cysteine zwitterion ⇌ H(+) + NH4(+) + pyruvate + hydrogen sulfide | intracellular | 4.1.99.1, 4.4.1.1, 4.4.1.8 | LLNZ_09165 | -
O-acetyl-L-homoserine:hydrogen sulfide S-(3-amino-3-carboxypropyl)transferase | O-acetyl-L-homoserine zwitterion + hydrogen sulfide ⇌ homocysteine zwitterion + acetate | intracellular | 2.5.1.49, 4.2.99.10, 4.2.99.8 | LLNZ_00455 or LLNZ_11260 | -
O-Acetyl-L-homoserine succinate-lyase (adding cysteine) | H(+) + acetate + L-cystathionine dizwitterion ⇌ L-cysteine zwitterion + O-acetyl-L-homoserine zwitterion | intracellular | 2.5.1.48, 2.5.1.49, 4.2.99.9 | LLNZ_11260 | -
O-Succinyl-L-homoserine succinate-lyase (adding cysteine) | H(+) + succinate(2-) + L-cystathionine dizwitterion ⇌ L-cysteine zwitterion + O-succinyl-L-homoserinate(1-) | intracellular | 2.5.1.48, 4.2.99.9 | LLNZ_11260 | -
O-Succinyl-L-homoserine succinate-lyase (deaminating; 2-oxobutanoate-forming) | H(+) + H2O + O-succinyl-L-homoserinate(1-) ⇌ 2 H(+) + NH4(+) + 2-oxobutanoate + succinate(2-) | intracellular | 2.5.1.48, 4.2.99.9 | LLNZ_11260 | -
L-Cystine L-Cysteine-lyase (deaminating) | H2O + L-cystine zwitterion ⇌ NH4(+) + pyruvate + 3-disulfanyl-L-alanine zwitterion | intracellular | 4.4.1.1, 4.4.1.8 | LLNZ_09165 | -
5-Methyltetrahydrofolate:L-homocysteine S-methyltransferase | L-methionine zwitterion + (6S)-5,6,7,8-tetrahydrofolate ⇌ homocysteine zwitterion + 5-methyltetrahydrofolate(2-) | intracellular | 2.1.1.13, 2.1.1.14 | LLNZ_06310 | -
Trimethylaminoacetate:L-homosysteine S-methyltransferase | homocysteine zwitterion + betaine ⇌ N,N-dimethylglycine zwitterion + L-methionine zwitterion | intracellular | 2.1.1.5 | LLNZ_06310 | -

Subsystem: Cysteine and methionine metabolism